Phenylalanine, tyrosine and tryptophan biosynthesis in Streptococcus sp. FDAARGOS_256
Subsystem of 1975706.0 (lanl/friendlyNets), a genome-scale metabolic model of Streptococcus sp. FDAARGOS_256. It holds 21 reactions and 18 genes.
The model file names no subsystems; reactions are grouped by the subsystem or pathway that their identifiers have in BiGG, VMH, KEGG or MetaCyc, so a group may be only a fragment of its pathway.

- Shikimate + ATP => 3-phosphoshikimate + ADP + H+ in the cytosol. ATP:shikimate 3-phosphotransferase (EC 2.7.1.71), encoded by WP_095725929.1.
- Phosphoenolpyruvate + 3-phosphoshikimate <=> Phosphate + 5-O--1-Carboxyvinyl-3-phosphoshikimate in the cytosol. Phosphoenolpyruvate:3-phosphoshikimate 5-O-(1-carboxyvinyl)-transferase (EC 2.5.1.19), encoded by WP_095725928.1.
- 5-O--1-Carboxyvinyl-3-phosphoshikimate => Phosphate + Chorismate in the cytosol. 5-O-(1-Carboxyvinyl)-3-phosphoshikimate phosphate-lyase (chorismate-forming) (EC 4.2.3.5), encoded by WP_095725926.1.
- L-Glutamine + Chorismate => Anthranilate + Pyruvate + L-Glutamate + H+ in the cytosol. Chorismate pyruvate-lyase (amino-accepting) (EC 4.1.3.27), encoded by WP_095725841.1 and WP_000601900.1.
- Anthranilate + PRPP => PPi + H+ + N-5-phosphoribosyl-anthranilate in the cytosol. N-(5-Phospho-D-ribosyl)anthranilate:pyrophosphate phosphoribosyl-transferase (EC 2.4.2.18), encoded by WP_095725842.1.
- N-5-phosphoribosyl-anthranilate <=> 1-(2-carboxyphenylamino)-1-deoxyribulose 5-phosphate in the cytosol. N-(5-Phospho-beta-D-ribosyl)anthranilate ketol-isomerase (EC 5.3.1.24), encoded by WP_193756703.1.
- H+ + 1-(2-carboxyphenylamino)-1-deoxyribulose 5-phosphate => H2O + CO2 + Indoleglycerol phosphate in the cytosol. 1-(2-Carboxyphenylamino)-1-deoxy-D-ribulose-5-phosphate carboxy-lyase(cyclizing) (EC 4.1.1.48), encoded by WP_095725843.1.
- Indoleglycerol phosphate <=> Glyceraldehyde3-phosphate + indol in the cytosol. (1S,2R)-1-C-(indol-3-yl)glycerol 3-phosphate D-glyceraldehyde-3-phosphate-lyase (EC 4.1.2.8, 4.2.1.20), encoded by WP_049491302.1 and WP_084939880.1.
- L-Serine + indol => L-Tryptophan + H2O in the cytosol. L-serine hydro-lyase (adding indole; L-tryptophan-forming) (EC 4.2.1.122, 4.2.1.20), encoded by WP_049491302.1 and WP_084939880.1.
- Chorismate => Prephenate in the cytosol. Chorismate pyruvatemutase (EC 5.4.99.5), encoded by WP_001046957.1 or WP_095725930.1.
- NAD + Prephenate => NADH + p-hydroxyphenylpyruvate + CO2 in the cytosol. Prephenate:NAD+ oxidoreductase(decarboxylating) (EC 1.3.1.12), encoded by WP_095725928.1 or WP_095725927.1.
- NADP + Prephenate => NADPH + CO2 + p-hydroxyphenylpyruvate in the cytosol. Prephenate:NADP+ oxidoreductase(decarboxylating) (EC 1.3.1.13), encoded by WP_095725927.1.
- H+ + Prephenate => Phenylpyruvate + H2O + CO2 in the cytosol. prephenate hydro-lyase (decarboxylating; phenylpyruvate-forming) (EC 4.2.1.51, 4.2.1.91), encoded by WP_001046957.1 or WP_095725930.1.
- NH3 + Chorismate => H2O + Pyruvate + H+ + Anthranilate in the cytosol. chorismate pyruvate-lyase (amino-accepting; anthranilate-forming) (EC 4.1.3.27), encoded by WP_095725841.1 and WP_000601900.1.
- NADP + Shikimate <=> 3-Dehydroshikimate + NADPH + H+ in the cytosol. Shikimate:NADP+ 3-oxidoreductase (EC 1.1.1.25, 1.1.1.282), encoded by WP_095725924.1.
- NAD + Shikimate <=> NADH + H+ + 3-Dehydroshikimate in the cytosol. shikimate:NAD+ 3-oxidoreductase (EC 1.1.1.-, 1.1.1.282), encoded by WP_095725924.1.
- Quinate + NAD <=> NADH + H+ + 5-Dehydroquinate in the cytosol. L-quinate:NAD+ 3-oxidoreductase (EC 1.1.1.24, 1.1.1.282), encoded by WP_095725924.1.
- 5-Dehydroquinate => H2O + 3-Dehydroshikimate in the cytosol. 3-Dehydroquinate hydro-lyase (EC 4.2.1.10), encoded by WP_000767778.1.
- NADP + Quinate <=> NADPH + H+ + 5-Dehydroquinate in the cytosol. L-quinate:NADP+ 3-oxidoreductase (EC 1.1.1.282), encoded by WP_095725924.1.
- H2O + Phosphoenolpyruvate + D-Erythrose4-phosphate => Phosphate + DAHP in the cytosol. Phosphoenolpyruvate:D-erythrose-4-phosphate C-(1-carboxyvinyl)transferase (phosphate hydrolysing, 2-carboxy-2-oxoethyl-forming) (EC 2.5.1.54, 4.1.2.15), encoded by WP_000231307.1 or WP_000864031.1.
- DAHP => 5-Dehydroquinate + Phosphate in the cytosol. 2-Dehydro-3-deoxy-D-arabino-heptonate 7-phosphate phosphate-lyase (cyclyzing) (EC 4.2.3.4), encoded by WP_095725925.1.

Genes: WP_049491302.1, WP_084939880.1, WP_095725929.1, WP_095725928.1, WP_095725927.1, WP_095725925.1, WP_095725841.1, WP_000601900.1, WP_001046957.1, WP_095725930.1, WP_095725924.1, WP_095725926.1, WP_193756703.1, WP_095725842.1, WP_000767778.1, WP_000231307.1, WP_000864031.1, WP_095725843.1